salinosporamide A biosynthesis in an organism or community that the file does not name
Subsystem of Faecimonas_sp017886705_corn_gapFilled_adapted (ParkinsonLab/Chicken_microbiome), a genome-scale metabolic model of an organism or community that the file does not name. It holds 11 reactions and 2 genes.

reaction | equation | compartment | EC | gene rule | PMID
Adenosine:phosphate alpha-D-ribosyltransferase | Phosphate + Adenosine <-> Ribose 1-phosphate + Adenine | cytosol | 2.4.2.1 | k141_213_29433_30143 | -
Deoxyadenosine:orthophosphate ribosyltransferase | Phosphate + Deoxyadenosine <-> Adenine + deoxyribose-1-phosphate | cytosol | 2.4.2.1 | k141_213_29433_30143 | -
Deoxyguanosine:orthophosphate ribosyltransferase | Phosphate + Deoxyguanosine <-> deoxyribose-1-phosphate + Guanine | cytosol | 2.4.2.2, 2.4.2.4 | k141_213_29433_30143 or k141_214_38400_39578 | -
guanosine:phosphate alpha-D-ribosyltransferase | Phosphate + Guanosine <-> Ribose 1-phosphate + Guanine | cytosol | 2.4.2.1 | k141_213_29433_30143 | -
inosine:phosphate alpha-D-ribosyltransferase | Phosphate + Inosine <-> Ribose 1-phosphate + HYXN | cytosol | 2.4.2.1 | k141_213_29433_30143 | -
Deoxyinosine:orthophosphate ribosyltransferase | Phosphate + Deoxyinosine <-> deoxyribose-1-phosphate + HYXN | cytosol | 2.4.2.2, 2.4.2.4 | k141_213_29433_30143 or k141_214_38400_39578 | -
deoxyuridine:orthophosphate 2-deoxy-D-ribosyltransferase | Phosphate + Deoxyuridine <-> Uracil + deoxyribose-1-phosphate | cytosol | 2.4.2.2, 2.4.2.4 | k141_213_29433_30143 or k141_214_38400_39578 | -
purine-nucleoside:phosphate ribosyltransferase | Phosphate + Nebularine <-> Ribose 1-phosphate + Purine | cytosol | 2.4.2.1 | k141_213_29433_30143 | -
N-Ribosylnicotinamide:orthophosphate ribosyltransferase | Phosphate + N-Ribosylnicotinamide -> H+ + Ribose 1-phosphate + Nicotinamide | cytosol | 2.4.2.1 | k141_213_29433_30143 | -
Nicotinate D-ribonucleoside:orthophosphate ribosyltransferase | Phosphate + Nicotinate D-ribonucleoside -> H+ + Ribose 1-phosphate + Niacin | cytosol | 2.4.2.1 | k141_213_29433_30143 | -
Xanthosine:orthophosphate ribosyltransferase | Phosphate + Xanthosine -> Ribose 1-phosphate + XAN | cytosol | 2.4.2.1 | k141_213_29433_30143 | -